One subsystem of AGORA2 Fusobacterium necrophorum D12, a genome-scale metabolic model of Fusobacterium necrophorum D12, version 2.01: 101 reactions and 12 genes.

1. 3-oxoacyl-[acyl-carrier-protein] synthase (n-C10:0), EC 2.3.1.41
   H+ + Malonyl-[acyl-carrier protein] + Octanoyl-ACP (n-C8:0ACP) → 3-Oxodecanoyl-[acyl-carrier protein] + acyl carrier protein + CO2  (cytosol)
   Genes: 556263.3.peg.25 and 556263.3.peg.28

2. 3-oxoacyl-[acyl-carrier-protein] reductase (n-C10:0), EC 1.1.1.100
   3-Oxodecanoyl-[acyl-carrier protein] + H+ + NADPH ⇌ (R)-3-Hydroxydecanoyl-[acyl-carrier protein] + NADP+  (cytosol)
   Genes: 556263.3.peg.1269 or 556263.3.peg.306

3. 3-hydroxyacyl-[acyl-carrier-protein] dehydratase (n-C10:0), EC 4.2.1.59
   (R)-3-Hydroxydecanoyl-[acyl-carrier protein] → H2O + trans-Dec-2-enoyl-[acyl-carrier protein]  (cytosol)
   Genes: 556263.3.peg.1419

4. acyl-[acyl-carrier-protein] synthetase  (n-C12:0), EC 6.2.1.20
   acyl carrier protein + ATP + laurate → AMP + Dodecanoyl-ACP (n-C12:0ACP) + Diphosphate  (cytosol)

5. 3-oxoacyl-[acyl-carrier-protein] synthase (n-C14:0), EC 2.3.1.41
   Dodecanoyl-ACP (n-C12:0ACP) + H+ + Malonyl-[acyl-carrier protein] → 3-Oxotetradecanoyl-[acyl-carrier protein] + acyl carrier protein + CO2  (cytosol)
   Genes: 556263.3.peg.25 and 556263.3.peg.28

6. 3-oxoacyl-[acyl-carrier-protein] reductase (n-C14:0), EC 1.1.1.100
   3-Oxotetradecanoyl-[acyl-carrier protein] + H+ + NADPH ⇌ (R)-3-Hydroxytetradecanoyl-[acyl-carrier protein] + NADP+  (cytosol)
   Genes: 556263.3.peg.1269 or 556263.3.peg.306

7. 3-hydroxyacyl-[acyl-carrier-protein] dehydratase (n-C14:0), EC 4.2.1.59
   (R)-3-Hydroxytetradecanoyl-[acyl-carrier protein] → H2O + trans-Tetradec-2-enoyl-[acyl-carrier protein]  (cytosol)
   Genes: 556263.3.peg.1419

8. 10-methyl-undecanoyl-ACPmalonyl-[acyl-carrier-protein] C-acyltransferase (decarboxylating), EC 2.3.1.41
   10-methyl-undecanoyl-ACP + H+ + Malonyl-[acyl-carrier protein] → 12-methyl-3-oxo-tridecanoyl-ACP + acyl carrier protein + CO2  (cytosol)
   Genes: 556263.3.peg.25 and 556263.3.peg.28

9. 12-methyl-3-oxo-tridecanoyl-ACPNADP+ oxidoreductase, EC 1.1.1.100
   12-methyl-3-oxo-tridecanoyl-ACP + H+ + NADPH ⇌ 12-methyl-3-hydroxy-tridecanoyl-ACP + NADP+  (cytosol)
   Genes: 556263.3.peg.1269 or 556263.3.peg.306

10. 12-methyl-3-hydroxy-tridecanoyl-ACP hydro-lyase, EC 4.2.1.59
   12-methyl-3-hydroxy-tridecanoyl-ACP → 12-methyl-trans-tridec-2-enoyl-ACP + H2O  (cytosol)
   Genes: 556263.3.peg.1419

11. 10-methyl-dodecanoyl-ACPmalonyl-[acyl-carrier-protein] C-acyltransferase (decarboxylating), EC 2.3.1.41
   10-methyl-dodecanoyl-ACP + H+ + Malonyl-[acyl-carrier protein] → 12-methyl-3-oxo-tetra-decanoyl-ACP + acyl carrier protein + CO2  (cytosol)
   Genes: 556263.3.peg.25 and 556263.3.peg.28

12. 12-methyl-3-oxo-tetra-decanoyl-ACPNADP+ oxidoreductase, EC 1.1.1.100
   12-methyl-3-oxo-tetra-decanoyl-ACP + H+ + NADPH ⇌ 12-methyl-3-hydroxy-tetra-decanoyl-ACP + NADP+  (cytosol)
   Genes: 556263.3.peg.1269 or 556263.3.peg.306

13. 12-methyl-3-hydroxy-tetra-decanoyl-ACP hydro-lyase, EC 4.2.1.59
   12-methyl-3-hydroxy-tetra-decanoyl-ACP → 12-methyl-trans-tetra-dec-2-enoyl-ACP + H2O  (cytosol)
   Genes: 556263.3.peg.1419

14. 11-methyl-dodecanoyl-ACPmalonyl-[acyl-carrier-protein] C-acyltransferase (decarboxylating), EC 2.3.1.41
   11-methyl-dodecanoyl-ACP + H+ + Malonyl-[acyl-carrier protein] → 13-methyl-3-oxo-tetra-decanoyl-ACP + acyl carrier protein + CO2  (cytosol)
   Genes: 556263.3.peg.25 and 556263.3.peg.28

15. 13-methyl-3-oxo-tetra-decanoyl-ACPNADP+ oxidoreductase, EC 1.1.1.100
   13-methyl-3-oxo-tetra-decanoyl-ACP + H+ + NADPH ⇌ 13-methyl-3-hydroxy-tetra-decanoyl-ACP + NADP+  (cytosol)
   Genes: 556263.3.peg.1269 or 556263.3.peg.306

16. 13-methyl-3-hydroxy-tetra-decanoyl-ACP hydro-lyase, EC 4.2.1.59
   13-methyl-3-hydroxy-tetra-decanoyl-ACP → 13-methyl-trans-tetra-dec-2-enoyl-ACP + H2O  (cytosol)
   Genes: 556263.3.peg.1419

17. 3-oxoacyl-[acyl-carrier-protein] synthase (n-C12:0), EC 2.3.1.41
   Decanoyl-ACP (n-C10:0ACP) + H+ + Malonyl-[acyl-carrier protein] → 3-Oxododecanoyl-[acyl-carrier protein] + acyl carrier protein + CO2  (cytosol)
   Genes: 556263.3.peg.25 and 556263.3.peg.28

18. 3-oxoacyl-[acyl-carrier-protein] reductase (n-C12:0), EC 1.1.1.100
   3-Oxododecanoyl-[acyl-carrier protein] + H+ + NADPH ⇌ (R)-3-Hydroxydodecanoyl-[acyl-carrier protein] + NADP+  (cytosol)
   Genes: 556263.3.peg.1269 or 556263.3.peg.306

19. 3-hydroxyacyl-[acyl-carrier-protein] dehydratase (n-C12:0), EC 4.2.1.59
   (R)-3-Hydroxydodecanoyl-[acyl-carrier protein] → H2O + trans-Dodec-2-enoyl-[acyl-carrier protein]  (cytosol)
   Genes: 556263.3.peg.1419

20. 12-methyl-tridecanoyl-ACPmalonyl-[acyl-carrier-protein] C-acyltransferase (decarboxylating), EC 2.3.1.41
   12-methyl-tridecanoyl-ACP + H+ + Malonyl-[acyl-carrier protein] → 14-methyl-3-oxo-pentadecanoyl-ACP + acyl carrier protein + CO2  (cytosol)
   Genes: 556263.3.peg.25 and 556263.3.peg.28

21. 14-methyl-3-oxo-pentadecanoyl-ACPNADP+ oxidoreductase, EC 1.1.1.100
   14-methyl-3-oxo-pentadecanoyl-ACP + H+ + NADPH ⇌ 14-methyl-3-hydroxy-pentadecanoyl-ACP + NADP+  (cytosol)
   Genes: 556263.3.peg.1269 or 556263.3.peg.306

22. 14-methyl-3-hydroxy-pentadecanoyl-ACP hydro-lyase, EC 4.2.1.59
   14-methyl-3-hydroxy-pentadecanoyl-ACP → 14-methyl-trans-pentadec-2-enoyl-ACP + H2O  (cytosol)
   Genes: 556263.3.peg.1419

23. 12-methyl-tetra-decanoyl-ACPmalonyl-[acyl-carrier-protein] C-acyltransferase (decarboxylating), EC 2.3.1.41
   12-methyl-tetra-decanoyl-ACP + H+ + Malonyl-[acyl-carrier protein] → 14-methyl-3-oxo-hexa-decanoyl-ACP + acyl carrier protein + CO2  (cytosol)
   Genes: 556263.3.peg.25 and 556263.3.peg.28

24. 14-methyl-3-oxo-hexa-decanoyl-ACPNADP+ oxidoreductase, EC 1.1.1.100
   14-methyl-3-oxo-hexa-decanoyl-ACP + H+ + NADPH ⇌ 14-methyl-3-hydroxy-hexa-decanoyl-ACP + NADP+  (cytosol)
   Genes: 556263.3.peg.1269 or 556263.3.peg.306

25. 14-methyl-3-hydroxy-hexa-decanoyl-ACP hydro-lyase, EC 4.2.1.59
   14-methyl-3-hydroxy-hexa-decanoyl-ACP → 14-methyl-trans-hexa-dec-2-enoyl-ACP + H2O  (cytosol)
   Genes: 556263.3.peg.1419

26. 13-methyl-tetra-decanoyl-ACPmalonyl-[acyl-carrier-protein] C-acyltransferase (decarboxylating), EC 2.3.1.41
   13-methyl-tetra-decanoyl-ACP + H+ + Malonyl-[acyl-carrier protein] → 15-methyl-3-oxo-hexa-decanoyl-ACP + acyl carrier protein + CO2  (cytosol)
   Genes: 556263.3.peg.25 and 556263.3.peg.28

27. 15-methyl-3-oxo-hexa-decanoyl-ACPNADP+ oxidoreductase, EC 1.1.1.100
   15-methyl-3-oxo-hexa-decanoyl-ACP + H+ + NADPH ⇌ 15-methyl-3-hydroxy-hexa-decanoyl-ACP + NADP+  (cytosol)
   Genes: 556263.3.peg.1269 or 556263.3.peg.306

28. 15-methyl-3-hydroxy-hexa-decanoyl-ACP hydro-lyase, EC 4.2.1.59
   15-methyl-3-hydroxy-hexa-decanoyl-ACP → 15-methyl-trans-hexa-dec-2-enoyl-ACP + H2O  (cytosol)
   Genes: 556263.3.peg.1419

29. 3-oxoacyl-[acyl-carrier-protein] synthase (n-C16:0), EC 2.3.1.41
   H+ + Malonyl-[acyl-carrier protein] + Myristoyl-ACP (n-C14:0ACP) → 3-Oxohexadecanoyl-[acyl-carrier protein] + acyl carrier protein + CO2  (cytosol)
   Genes: 556263.3.peg.25 and 556263.3.peg.28

30. 3-oxoacyl-[acyl-carrier-protein] reductase (n-C16:0), EC 1.1.1.100
   3-Oxohexadecanoyl-[acyl-carrier protein] + H+ + NADPH ⇌ R-3-hydroxypalmitoyl-[acyl-carrier protein] + NADP+  (cytosol)
   Genes: 556263.3.peg.1269 or 556263.3.peg.306

31. 3-hydroxyacyl-[acyl-carrier-protein] dehydratase (n-C16:0), EC 4.2.1.59
   R-3-hydroxypalmitoyl-[acyl-carrier protein] → H2O + trans-Hexadec-2-enoyl-[acyl-carrier protein]  (cytosol)
   Genes: 556263.3.peg.1419

32. 3-oxoacyl-[acyl-carrier-protein] synthase (n-C18:0), EC 2.3.1.41
   H+ + Malonyl-[acyl-carrier protein] + Palmitoyl-ACP (n-C16:0ACP) → 3-Oxooctadecanoyl-[acyl-carrier protein] + acyl carrier protein + CO2  (cytosol)
   Genes: 556263.3.peg.25 and 556263.3.peg.28

33. 3-oxoacyl-[acyl-carrier-protein] reductase (n-C18:0), EC 1.1.1.100
   3-Oxooctadecanoyl-[acyl-carrier protein] + H+ + NADPH ⇌ (R)-3-Hydroxyoctadecanoyl-[acyl-carrier protein] + NADP+  (cytosol)
   Genes: 556263.3.peg.1269 or 556263.3.peg.306

34. 3-hydroxyacyl-[acyl-carrier-protein] dehydratase (n-C18:0), EC 4.2.1.59
   (R)-3-Hydroxyoctadecanoyl-[acyl-carrier protein] → H2O + trans-octadec-2-enoyl-[acyl-carrier protein]  (cytosol)
   Genes: 556263.3.peg.1419

35. 2-methylpropionyl-ACPmalonyl-[acyl-carrier-protein] C-acyltransferase (decarboxylating), EC 2.3.1.41
   2-methylpropionyl-ACP,isobutyryl-ACP + H+ + Malonyl-[acyl-carrier protein] → 4-methyl-3-oxo-pentanoyl-ACP + acyl carrier protein + CO2  (cytosol)
   Genes: 556263.3.peg.25 and 556263.3.peg.28

36. 4-methyl-3-oxo-pentanoyl-ACPNADP+ oxidoreductase, EC 1.1.1.100
   4-methyl-3-oxo-pentanoyl-ACP + H+ + NADPH ⇌ 4-methyl-3-hydroxy-pentanoyl-ACP + NADP+  (cytosol)
   Genes: 556263.3.peg.1269 or 556263.3.peg.306

37. 4-methyl-3-hydroxy-pentanoyl-ACP hydro-lyase, EC 4.2.1.59
   4-methyl-3-hydroxy-pentanoyl-ACP → 4-methyl-trans-pent-2-enoyl-ACP + H2O  (cytosol)
   Genes: 556263.3.peg.1419

38. 3-methylbutanoyl-ACPmalonyl-[acyl-carrier-protein] C-acyltransferase (decarboxylating), EC 2.3.1.41
   3-methylbutanoyl-ACP,isovaleryl-ACP + H+ + Malonyl-[acyl-carrier protein] → 5-methyl-3-oxo-hexanoyl-ACP + acyl carrier protein + CO2  (cytosol)
   Genes: 556263.3.peg.25 and 556263.3.peg.28

39. 5-methyl-3-oxo-hexanoyl-ACPNADP+ oxidoreductase, EC 1.1.1.100
   5-methyl-3-oxo-hexanoyl-ACP + H+ + NADPH ⇌ 5-methyl-3-hydroxy-hexanoyl-ACP + NADP+  (cytosol)
   Genes: 556263.3.peg.1269 or 556263.3.peg.306

40. 5-methyl-3-hydroxy-hexanoyl-ACP hydro-lyase, EC 4.2.1.59
   5-methyl-3-hydroxy-hexanoyl-ACP → 5-methyl-trans-hex-2-enoyl-ACP + H2O  (cytosol)
   Genes: 556263.3.peg.1419

41. 4-methyl-3-oxo-hexanoyl-ACPmalonyl-[acyl-carrier-protein] C-acyltransferase (decarboxylating), EC 2.3.1.41
   2-methylbutanoyl-ACP,2-methylbutyryl-ACP + H+ + Malonyl-[acyl-carrier protein] → 4-methyl-3-oxo-hexanoyl-ACP + acyl carrier protein + CO2  (cytosol)
   Genes: 556263.3.peg.25 and 556263.3.peg.28

42. 4-methyl-3-oxo-hexanoyl-ACPNADP+ oxidoreductase, EC 1.1.1.100
   4-methyl-3-oxo-hexanoyl-ACP + H+ + NADPH ⇌ 4-methyl-3-hydroxy-hexanoyl-ACP + NADP+  (cytosol)
   Genes: 556263.3.peg.1269 or 556263.3.peg.306

43. 4-methyl-3-hydroxy-hexanoyl-ACP hydro-lyase, EC 4.2.1.59
   4-methyl-3-hydroxy-hexanoyl-ACP → 4-methyl-trans-hex-2-enoyl-ACP + H2O  (cytosol)
   Genes: 556263.3.peg.1419

44. 4-methyl-pentanoyl-ACPmalonyl-[acyl-carrier-protein] C-acyltransferase (decarboxylating), EC 2.3.1.41
   4-methyl-pentanoyl-ACP + H+ + Malonyl-[acyl-carrier protein] → 6-methyl-3-oxo-heptanoyl-ACP + acyl carrier protein + CO2  (cytosol)
   Genes: 556263.3.peg.25 and 556263.3.peg.28

45. 6-methyl-3-oxo-heptanoyl-ACPNADP+ oxidoreductase, EC 1.1.1.100
   6-methyl-3-oxo-heptanoyl-ACP + H+ + NADPH ⇌ 6-methyl-3-hydroxy-heptanoyl-ACP + NADP+  (cytosol)
   Genes: 556263.3.peg.1269 or 556263.3.peg.306

46. 6-methyl-3-hydroxy-heptanoyl-ACP hydro-lyase, EC 4.2.1.59
   6-methyl-3-hydroxy-heptanoyl-ACP → 6-methyl-trans-hept-2-enoyl-ACP + H2O  (cytosol)
   Genes: 556263.3.peg.1419

47. 4-methyl-hexanoyl-ACPmalonyl-[acyl-carrier-protein] C-acyltransferase (decarboxylating), EC 2.3.1.41
   4-methyl-hexanoyl-ACP + H+ + Malonyl-[acyl-carrier protein] → 6-methyl-3-oxo-octanoyl-ACP + acyl carrier protein + CO2  (cytosol)
   Genes: 556263.3.peg.25 and 556263.3.peg.28

48. 6-methyl-3-oxo-octanoyl-ACPNADP+ oxidoreductase, EC 1.1.1.100
   6-methyl-3-oxo-octanoyl-ACP + H+ + NADPH ⇌ 6-methyl-3-hydroxy-octanoyl-ACP + NADP+  (cytosol)
   Genes: 556263.3.peg.1269 or 556263.3.peg.306

49. 6-methyl-3-hydroxy-octanoyl-ACP hydro-lyase, EC 4.2.1.59
   6-methyl-3-hydroxy-octanoyl-ACP → 6-methyl-trans-oct-2-enoyl-ACP + H2O  (cytosol)
   Genes: 556263.3.peg.1419

50. 5-methyl-hexanoyl-ACPmalonyl-[acyl-carrier-protein] C-acyltransferase (decarboxylating), EC 2.3.1.41
   5-methyl-hexanoyl-ACP + H+ + Malonyl-[acyl-carrier protein] → 7-methyl-3-oxo-octanoyl-ACP + acyl carrier protein + CO2  (cytosol)
   Genes: 556263.3.peg.25 and 556263.3.peg.28

51. 7-methyl-3-oxo-octanoyl-ACPNADP+ oxidoreductase, EC 1.1.1.100
   7-methyl-3-oxo-octanoyl-ACP + H+ + NADPH ⇌ 7-methyl-3-hydroxy-octanoyl-ACP + NADP+  (cytosol)
   Genes: 556263.3.peg.1269 or 556263.3.peg.306

52. 7-methyl-3-hydroxy-octanoyl-ACP hydro-lyase, EC 4.2.1.59
   7-methyl-3-hydroxy-octanoyl-ACP → 7-methyl-trans-oct-2-enoyl-ACP + H2O  (cytosol)
   Genes: 556263.3.peg.1419

53. 3-oxoacyl-[acyl-carrier-protein] synthase (n-C6:0), EC 2.3.1.41
   Butyryl-ACP (n-C4:0ACP) + H+ + Malonyl-[acyl-carrier protein] → 3-Oxohexanoyl-[acyl-carrier protein] + acyl carrier protein + CO2  (cytosol)
   Genes: 556263.3.peg.25 and 556263.3.peg.28

54. 3-oxoacyl-[acyl-carrier-protein] reductase (n-C6:0), EC 1.1.1.100
   3-Oxohexanoyl-[acyl-carrier protein] + H+ + NADPH ⇌ (R)-3-Hydroxyhexanoyl-[acyl-carrier protein] + NADP+  (cytosol)
   Genes: 556263.3.peg.1269 or 556263.3.peg.306

55. 3-hydroxyacyl-[acyl-carrier-protein] dehydratase (n-C6:0), EC 4.2.1.59
   (R)-3-Hydroxyhexanoyl-[acyl-carrier protein] → H2O + trans-Hex-2-enoyl-[acyl-carrier protein]  (cytosol)
   Genes: 556263.3.peg.1419

56. 6-methyl-heptanoyl-ACPmalonyl-[acyl-carrier-protein] C-acyltransferase (decarboxylating), EC 2.3.1.41
   6-methyl-heptanoyl-ACP + H+ + Malonyl-[acyl-carrier protein] → 8-methyl-3-oxo-nonanoyl-ACP + acyl carrier protein + CO2  (cytosol)
   Genes: 556263.3.peg.25 and 556263.3.peg.28

57. 8-methyl-3-oxo-nonanoyl-ACPNADP+ oxidoreductase, EC 1.1.1.100
   8-methyl-3-oxo-nonanoyl-ACP + H+ + NADPH ⇌ 8-methyl-3-hydroxy-nonanoyl-ACP + NADP+  (cytosol)
   Genes: 556263.3.peg.1269 or 556263.3.peg.306

58. 8-methyl-3-hydroxy-nonanoyl-ACP hydro-lyase, EC 4.2.1.59
   8-methyl-3-hydroxy-nonanoyl-ACP → 8-methyl-trans-non-2-enoyl-ACP + H2O  (cytosol)
   Genes: 556263.3.peg.1419

59. 6-methyl-octanoyl-ACPmalonyl-[acyl-carrier-protein] C-acyltransferase (decarboxylating), EC 2.3.1.41
   6-methyl-octanoyl-ACP + H+ + Malonyl-[acyl-carrier protein] → 8-methyl-3-oxo-decanoyl-ACP + acyl carrier protein + CO2  (cytosol)
   Genes: 556263.3.peg.25 and 556263.3.peg.28

60. 8-methyl-3-oxo-decanoyl-ACPNADP+ oxidoreductase, EC 1.1.1.100
   8-methyl-3-oxo-decanoyl-ACP + H+ + NADPH ⇌ 8-methyl-3-hydroxy-decanoyl-ACP + NADP+  (cytosol)
   Genes: 556263.3.peg.1269 or 556263.3.peg.306

61. 8-methyl-3-hydroxy-decanoyl-ACP hydro-lyase, EC 4.2.1.59
   8-methyl-3-hydroxy-decanoyl-ACP → 8-methyl-trans-dec-2-enoyl-ACP + H2O  (cytosol)
   Genes: 556263.3.peg.1419

62. 7-methyl-octanoyl-ACPmalonyl-[acyl-carrier-protein] C-acyltransferase (decarboxylating), EC 2.3.1.41
   7-methyl-octanoyl-ACP + H+ + Malonyl-[acyl-carrier protein] → 9-methyl-3-oxo-decanoyl-ACP + acyl carrier protein + CO2  (cytosol)
   Genes: 556263.3.peg.25 and 556263.3.peg.28

63. 9-methyl-3-oxo-decanoyl-ACPNADP+ oxidoreductase, EC 1.1.1.100
   9-methyl-3-oxo-decanoyl-ACP + H+ + NADPH ⇌ 9-methyl-3-hydroxy-decanoyl-ACP + NADP+  (cytosol)
   Genes: 556263.3.peg.1269 or 556263.3.peg.306

64. 9-methyl-3-hydroxy-decanoyl-ACP hydro-lyase, EC 4.2.1.59
   9-methyl-3-hydroxy-decanoyl-ACP → 9-methyl-trans-dec-2-enoyl-ACP + H2O  (cytosol)
   Genes: 556263.3.peg.1419

65. 3-oxoacyl-[acyl-carrier-protein] synthase (n-C8:0), EC 2.3.1.41
   H+ + Hexanoyl-ACP (n-C6:0ACP) + Malonyl-[acyl-carrier protein] → 3-Oxooctanoyl-[acyl-carrier protein] + acyl carrier protein + CO2  (cytosol)
   Genes: 556263.3.peg.25 and 556263.3.peg.28

66. 3-oxoacyl-[acyl-carrier-protein] reductase (n-C8:0), EC 1.1.1.100
   3-Oxooctanoyl-[acyl-carrier protein] + H+ + NADPH ⇌ (R)-3-Hydroxyoctanoyl-[acyl-carrier protein] + NADP+  (cytosol)
   Genes: 556263.3.peg.1269 or 556263.3.peg.306

67. 3-hydroxyacyl-[acyl-carrier-protein] dehydratase (n-C8:0), EC 4.2.1.59
   (R)-3-Hydroxyoctanoyl-[acyl-carrier protein] → H2O + trans-Oct-2-enoyl-[acyl-carrier protein]  (cytosol)
   Genes: 556263.3.peg.1419

68. 8-methyl-decanoyl-ACPmalonyl-[acyl-carrier-protein] C-acyltransferase (decarboxylating), EC 2.3.1.41
   8-methyl-decanoyl-ACP + H+ + Malonyl-[acyl-carrier protein] → 10-methyl-3-oxo-dodecanoyl-ACP + acyl carrier protein + CO2  (cytosol)
   Genes: 556263.3.peg.25 and 556263.3.peg.28

69. 10-methyl-3-oxo-dodecanoyl-ACPNADP+ oxidoreductase, EC 1.1.1.100
   10-methyl-3-oxo-dodecanoyl-ACP + H+ + NADPH ⇌ 10-methyl-3-hydroxy-dodecanoyl-ACP + NADP+  (cytosol)
   Genes: 556263.3.peg.1269 or 556263.3.peg.306

70. 10-methyl-3-hydroxy-dodecanoyl-ACP hydro-lyase, EC 4.2.1.59
   10-methyl-3-hydroxy-dodecanoyl-ACP → 10-methyl-trans-dodec-2-enoyl-ACP + H2O  (cytosol)
   Genes: 556263.3.peg.1419

71. 8-methyl-nonanoyl-ACPmalonyl-[acyl-carrier-protein] C-acyltransferase (decarboxylating), EC 2.3.1.41
   8-methyl-nonanoyl-ACP + H+ + Malonyl-[acyl-carrier protein] → 10-methyl-3-oxo-undecanoyl-ACP + acyl carrier protein + CO2  (cytosol)
   Genes: 556263.3.peg.25 and 556263.3.peg.28

72. 10-methyl-3-oxo-undecanoyl-ACPNADP+ oxidoreductase, EC 1.1.1.100
   10-methyl-3-oxo-undecanoyl-ACP + H+ + NADPH ⇌ 10-methyl-3-hydroxy-undecanoyl-ACP + NADP+  (cytosol)
   Genes: 556263.3.peg.1269 or 556263.3.peg.306

73. 10-methyl-3-hydroxy-undecanoyl-ACP hydro-lyase, EC 4.2.1.59
   10-methyl-3-hydroxy-undecanoyl-ACP → 10-methyl-trans-undec-2-enoyl-ACP + H2O  (cytosol)
   Genes: 556263.3.peg.1419

74. 9-methyl-decanoyl-ACPmalonyl-[acyl-carrier-protein] C-acyltransferase (decarboxylating), EC 2.3.1.41
   9-methyl-decanoyl-ACP + H+ + Malonyl-[acyl-carrier protein] → 11-methyl-3-oxo-dodecanoyl-ACP + acyl carrier protein + CO2  (cytosol)
   Genes: 556263.3.peg.25 and 556263.3.peg.28

75. 11-methyl-3-oxo-dodecanoyl-ACPNADP+ oxidoreductase, EC 1.1.1.100
   11-methyl-3-oxo-dodecanoyl-ACP + H+ + NADPH ⇌ 11-methyl-3-hydroxy-dodecanoyl-ACP + NADP+  (cytosol)
   Genes: 556263.3.peg.1269 or 556263.3.peg.306

76. 11-methyl-3-hydroxy-dodecanoyl-ACP hydro-lyase, EC 4.2.1.59
   11-methyl-3-hydroxy-dodecanoyl-ACP → 11-methyl-trans-dodec-2-enoyl-ACP + H2O  (cytosol)
   Genes: 556263.3.peg.1419

77. 3-hydroxyacyl-CoA ((R)-3-hydroxybutanoyl-CoA), EC 4.2.1.55
   (R)-3-hydroxybutanoyl-CoA(4-) ⇌ crotonoyl-CoA(4-) + H2O  (cytosol)
   Genes: 556263.3.peg.1224 or 556263.3.peg.1231 or 556263.3.peg.1914 or 556263.3.peg.752

78. 3-hydroxyacyl-CoA dehydratase (3-hydroxybutanoyl-CoA), EC 4.2.1.17
   (S)-3-hydroxybutanoyl-CoA(4-) ⇌ crotonoyl-CoA(4-) + H2O  (cytosol)

79. fatty-acid--CoA ligase (tetradecanoate)
   ATP + CoA + tetradecanoate (n-C14:0) ⇌ AMP + Diphosphate + Tetradecanoyl-CoA (n-C14:0CoA)  (cytosol)
   Genes: 556263.3.peg.1489 and 556263.3.peg.1702

80. C160 Fatty Acid Activation, EC 6.2.1.3
   ATP + CoA + Hexadecanoate (n-C16:0) → AMP + Palmitoyl-CoA (n-C16:0CoA) + Diphosphate  (cytosol)
   Genes: 556263.3.peg.1489 and 556263.3.peg.1702

81. Fatty-Acid- Coenzyme A Ligase (Hexadecenoate)
   ATP + CoA + Hexadecenoate (n-C16:1) ⇌ AMP + Hexadecenoyl-CoA (n-C16:1CoA) + Diphosphate  (cytosol)
   Genes: 556263.3.peg.1489 and 556263.3.peg.1702

82. C180 Fatty Acid Activation, EC 6.2.1.3
   ATP + CoA + octadecanoate (n-C18:0) → AMP + Diphosphate + Stearoyl-CoA (n-C18:0CoA)  (cytosol)
   Genes: 556263.3.peg.1489 and 556263.3.peg.1702

83. C181 Fatty Acid Activation, EC 6.2.1.3
   ATP + CoA + octadecenoate (n-C18:1) → AMP + Octadecenoyl-CoA (n-C18:1CoA) + Diphosphate  (cytosol)
   Genes: 556263.3.peg.1489 and 556263.3.peg.1702

84. fatty-acid--CoA ligase (ANTEISO15), EC 6.2.1.3
   ATP + CoA + Fatty acid (Anteiso-C15:0) ⇌ fa4coa,Anteiso-C15:0 CoA Anteisopentadecanoyl-CoA + AMP + Diphosphate  (cytosol)
   Genes: 556263.3.peg.1489 and 556263.3.peg.1702

85. fatty-acid--CoA ligase (ANTEISO17), EC 6.2.1.3
   ATP + CoA + Fatty acid (Anteiso-C17:0) ⇌ fa12coa,Anteiso-C17:0 CoA Anteisoheptadecanoyl-CoA + AMP + Diphosphate  (cytosol)
   Genes: 556263.3.peg.1489 and 556263.3.peg.1702

86. fatty-acid--CoA ligase (ISO14), EC 6.2.1.3
   ATP + CoA + Fatty acid (Iso-C14:0) ⇌ AMP + fa1coa,Iso-C14:0 CoA Isotetradecanoyl-CoA + Diphosphate  (cytosol)
   Genes: 556263.3.peg.1489 and 556263.3.peg.1702

87. fatty-acid--CoA ligase (ISO15), EC 6.2.1.3
   ATP + CoA + Fatty acid (Iso-C15:0) ⇌ AMP + fa3coa,Iso-C15:0 CoA Isopentadecanoyl-CoA + Diphosphate  (cytosol)
   Genes: 556263.3.peg.1489 and 556263.3.peg.1702

88. fatty-acid--CoA ligase (ISO16), EC 6.2.1.3
   ATP + CoA + Fatty acid (iso-C16:0) ⇌ AMP + fa6coa,Iso-C16:0 CoA Isohexadecanoyl-CoA + Diphosphate  (cytosol)
   Genes: 556263.3.peg.1489 and 556263.3.peg.1702

89. fatty-acid--CoA ligase (ISO17), EC 6.2.1.3
   ATP + CoA + Fatty acid (Iso-C17:0) ⇌ AMP + fa11coa, Iso-C17:0 CoA Isoheptadecanoyl-CoA + Diphosphate  (cytosol)
   Genes: 556263.3.peg.1489 and 556263.3.peg.1702

90. 3-hydroxyacyl-CoA dehydrogenase (acetoacetyl-CoA), EC 1.1.1.35
   Acetoacetyl-CoA + H+ + NADH ⇌ (S)-3-hydroxybutanoyl-CoA(4-) + NAD+  (cytosol)
   Genes: 556263.3.peg.1915

91. 3-hydroxyacyl-CoA dehydrogenase (3-oxohexanoyl-CoA), EC 1.1.1.35
   3-Oxohexanoyl-CoA + H+ + NADH ⇌ (S)-3-Hydroxyhexanoyl-CoA + NAD+  (cytosol)
   Genes: 556263.3.peg.1915

92. 3-hydroxyacyl-CoA dehydrogenase (3-oxooctanoyl-CoA), EC 1.1.1.35
   3-Oxooctanoyl-CoA + H+ + NADH ⇌ (S)-3-Hydroxyoctanoyl-CoA + NAD+  (cytosol)
   Genes: 556263.3.peg.1915

93. 3-hydroxyacyl-CoA dehydrogenase (3-oxodecanoyl-CoA), EC 1.1.1.35
   3-Oxodecanoyl-CoA + H+ + NADH ⇌ (S)-3-Hydroxydecanoyl-CoA + NAD+  (cytosol)
   Genes: 556263.3.peg.1915

94. 3-hydroxyacyl-CoA dehydrogenase (3-oxododecanoyl-CoA), EC 1.1.1.35
   3-Oxododecanoyl-CoA + H+ + NADH ⇌ (S)-3-Hydroxydodecanoyl-CoA + NAD+  (cytosol)
   Genes: 556263.3.peg.1915

95. 3-hydroxyacyl-CoA dehydrogenase (3-oxotetradecanoyl-CoA), EC 1.1.1.35
   3-Oxotetradecanoyl-CoA + H+ + NADH ⇌ (S)-3-Hydroxytetradecanoyl-CoA + NAD+  (cytosol)
   Genes: 556263.3.peg.1915

96. 3-hydroxyacyl-CoA dehydrogenase (3-oxohexadecanoyl-CoA), EC 1.1.1.35
   3-oxopalmitoyl-CoA(4-) + H+ + NADH ⇌ (S)-3-Hydroxyhexadecanoyl-CoA + NAD+  (cytosol)
   Genes: 556263.3.peg.1915

97. 3-hydroxyacyl-CoA dehydrogenase (2-Methylacetoacetyl-CoA), EC 1.1.1.35
   (2S,3S)-3-hydroxy-2-methylbutanoyl-CoA(4-) + NAD+ ⇌ 2-methylacetoacetyl-CoA(4-) + H+ + NADH  (cytosol)
   Genes: 556263.3.peg.1915

98. 3-hydroxyadipyl-CoA dehydrogenase (NADH), EC 1.1.1.35
   (3S)-3-Hydroxyadipyl-CoA + NAD+ → H+ + NADH + 3-Oxoadipyl-CoA  (cytosol)
   Genes: 556263.3.peg.1915

99. beta-ketoacyl-ACP synthase, EC 2.3.1.41
   Acetyl-ACP + H+ + Malonyl-[acyl-carrier protein] → acyl carrier protein + Acetoacetyl-ACP + CO2  (cytosol)
   Genes: 556263.3.peg.25 and 556263.3.peg.28

100. 3-oxoacyl-[acyl-carrier-protein] reductase (n-C4:0), EC 1.1.1.100
   Acetoacetyl-ACP + H+ + NADPH ⇌ (3R)-3-Hydroxyacyl-[acyl-carrier protein] + NADP+  (cytosol)
   Genes: 556263.3.peg.1269 or 556263.3.peg.306

101. 3-hydroxyacyl-[acyl-carrier-protein] dehydratase (n-C4:0), EC 4.2.1.59
   (3R)-3-Hydroxyacyl-[acyl-carrier protein] → But-2-enoyl-[acyl-carrier protein] + H2O  (cytosol)
   Genes: 556263.3.peg.1419

Subsystem: Fatty acid synthesis